Pathway: Cysteine and methionine metabolism - Methanococcus maripaludis C7
KEGG pathway mmz00270
Organism: Methanococcus maripaludis C7 (Prokaryotes > Archaea > Methanobacteriota > Methanococcus)
The steps and any description are KEGG's general ones. This genome's genes are matched to them by orthology.
Class: Metabolism > Amino acid metabolism

Cysteine and methionine are sulfur-containing amino acids. Cysteine is synthesized from serine through different pathways in different organism groups. In bacteria and plants, cysteine is converted from serine (via acetylserine) by transfer of hydrogen sulfide. In animals, methionine-derived homocysteine is used as sulfur source and its condensation product with serine (cystathionine) is converted to cysteine. Cysteine is metabolized to pyruvate in multiple routes. Methionine is an essential amino acid, which animals cannot synthesize. In bacteria and plants, methionine is synthesized from aspartate. S-Adenosylmethionine (SAM), synthesized from methionine and ATP, is a methyl group donor in many important transfer reactions including DNA methylation for regulation of gene expression. SAM may also be used to regenerate methionine in the methionine salvage pathway.

Methionine biosynthesis, aspartate => homoserine => methionine (module M00017, partly present):
(1) L-Aspartate => 4-Phospho-L-aspartate. ATP + L-Aspartate <=> ADP + 4-Phospho-L-aspartate (R00480, EC 2.7.2.4). Catalysed by aspartate kinase: MmarC7_0259.
(2) 4-Phospho-L-aspartate => L-Aspartate 4-semialdehyde. L-Aspartate 4-semialdehyde + Orthophosphate + NADP+ <=> 4-Phospho-L-aspartate + NADPH + H+ (R02291, EC 1.2.1.11). Catalysed by aspartate-semialdehyde dehydrogenase: MmarC7_0636.
(3) L-Aspartate 4-semialdehyde <=> L-Homoserine. L-Homoserine + NAD+ <=> L-Aspartate 4-semialdehyde + NADH + H+ (R01773, EC 1.1.1.3). Catalysed by homoserine dehydrogenase: MmarC7_0977. Alternatively: L-Homoserine + NADP+ <=> L-Aspartate 4-semialdehyde + NADPH + H+ (R01775, EC 1.1.1.3). Catalysed by homoserine dehydrogenase: MmarC7_0977.
(4) L-Homoserine <=> O-Succinyl-L-homoserine. Reaction R01777. No gene is listed for this step.
(5) O-Succinyl-L-homoserine => L-Cystathionine. Reaction R03260. No gene is listed for this step.
(6) From the product of step 3: L-Homoserine => O-Phospho-L-homoserine. ATP + L-Homoserine <=> ADP + O-Phospho-L-homoserine (R01771, EC 2.7.1.39). Catalysed by homoserine kinase: MmarC7_1298.
(7) O-Phospho-L-homoserine => L-Cystathionine. Reaction R13363. No gene is listed for this step.
(8) L-Cystathionine => L-Homocysteine. Reaction R01286. No gene is listed for this step.
(9) L-Homocysteine => L-Methionine. 5-Methyltetrahydropteroyltri-L-glutamate + L-Homocysteine <=> Tetrahydropteroyltri-L-glutamate + L-Methionine (R04405, EC 2.1.1.14). Catalysed by 5-methyltetrahydropteroyltriglutamate--homocysteine methyltransferase: MmarC7_1399.

Methionine degradation (module M00035, partly present):
(1) L-Methionine => S-Adenosyl-L-methionine. Orthophosphate + Diphosphate + S-Adenosyl-L-methionine <=> ATP + L-Methionine + H2O (R00177, EC 2.5.1.6). Catalysed by S-adenosylmethionine synthetase: MmarC7_0913.
(2) S-Adenosyl-L-methionine => S-Adenosyl-L-homocysteine. S-Adenosyl-L-methionine + DNA cytosine <=> S-Adenosyl-L-homocysteine + 5-Methylcytosine in DNA (R04858, EC 2.1.1.37). Catalysed by DNA (cytosine-5)-methyltransferase 1: MmarC7_1008.
(3) S-Adenosyl-L-homocysteine => L-Homocysteine. Reaction R00192. No gene is listed for this step.
(4) L-Serine + L-Homocysteine => L-Cystathionine. Reaction R01290. No gene is listed for this step.

Further reactions:
S-Adenosyl-L-methionine => S-Adenosylmethioninamine. S-Adenosyl-L-methionine + H+ <=> S-Adenosylmethioninamine + CO2 (R00178, EC 4.1.1.50). Catalysed by S-adenosylmethionine decarboxylase: MmarC7_0830.
S-Adenosylmethioninamine => 5'-Methylthioadenosine. S-Adenosylmethioninamine + Putrescine <=> 5'-Methylthioadenosine + Spermidine (R01920, EC 2.5.1.16). Catalysed by spermidine synthase: MmarC7_0831.
S-Methyl-5-thio-D-ribose 1-phosphate <=> S-Methyl-5-thio-D-ribulose 1-phosphate (R04420, EC 5.3.1.23). Catalysed by methylthioribose-1-phosphate isomerase: MmarC7_0865.
5'-Methylthioadenosine => 5'-S-Methyl-5'-thioinosine. 5'-Methylthioadenosine + H2O <=> 5'-S-Methyl-5'-thioinosine + Ammonia (R09660, EC 3.5.4.31). Catalysed by 5-methylthioadenosine/S-adenosylhomocysteine deaminase: MmarC7_0735, MmarC7_1376.
5'-S-Methyl-5'-thioinosine => S-Methyl-5-thio-D-ribose 1-phosphate. 5'-S-Methyl-5'-thioinosine + Orthophosphate <=> Hypoxanthine + S-Methyl-5-thio-D-ribose 1-phosphate (R09668, EC 2.4.2.44). Catalysed by 5'-methylthioinosine phosphorylase: MmarC7_1184.
L-Aspartate 4-semialdehyde => L-Homocysteine. Hydrogen sulfide + L-Aspartate 4-semialdehyde + 2 Reduced ferredoxin + 2 H+ <=> L-Homocysteine + H2O + 2 Oxidized ferredoxin (R12505, EC 2.8.1.16). Catalysed by L-aspartate semialdehyde sulfurtransferase: MmarC7_0604; L-aspartate semialdehyde sulfurtransferase ferredoxin: MmarC7_0603.
L-Homocysteine => S-Inosyl-L-homocysteine. S-Inosyl-L-homocysteine + H2O <=> Inosine + L-Homocysteine (R12588, EC 3.13.1.9). Catalysed by S-inosyl-L-homocysteine hydrolase: MmarC7_0167.
S-Inosyl-L-homocysteine => S-Adenosyl-L-homocysteine. S-Adenosyl-L-homocysteine + H2O <=> S-Inosyl-L-homocysteine + Ammonia (R00193, EC 3.5.4.28). Catalysed by 5-methylthioadenosine/S-adenosylhomocysteine deaminase: MmarC7_0735, MmarC7_1376.
2-Oxobutanoate <=> (S)-2-Aminobutanoate. (S)-2-Aminobutanoate + 2-Oxoglutarate <=> 2-Oxobutanoate + L-Glutamate (R10991, EC 2.6.1.42). Catalysed by branched-chain amino acid aminotransferase: MmarC7_1131.
L-Cysteine <=> Pyruvate. L-Cysteine + H2O <=> Hydrogen sulfide + Pyruvate + Ammonia (R00782, EC 4.4.1.28). Catalysed by L-cysteine desulfidase: MmarC7_0713.
3-Sulfino-L-alanine => 3-Sulfinylpyruvate. 3-Sulfino-L-alanine + 2-Oxoglutarate <=> 3-Sulfinylpyruvate + L-Glutamate (R02619, EC 2.6.1.1). Catalysed by aspartate aminotransferase: MmarC7_0325.
L-Cysteine <=> Mercaptopyruvate. L-Cysteine + 2-Oxoglutarate <=> Mercaptopyruvate + Glutamate (R00896, EC 2.6.1.1). Catalysed by aspartate aminotransferase: MmarC7_0325.
L-Cysteate <=> 3-Sulfopyruvate. L-Cysteate + 2-Oxoglutarate <=> 3-Sulfopyruvate + L-Glutamate (R02433, EC 2.6.1.1). Catalysed by aspartate aminotransferase: MmarC7_0325.
3-Phosphonooxypyruvate <=> 3-Phospho-D-glycerate. 3-Phospho-D-glycerate + NAD+ <=> 3-Phosphonooxypyruvate + NADH + H+ (R01513, EC 1.1.1.95). Catalysed by D-3-phosphoglycerate dehydrogenase / 2-oxoglutarate reductase: MmarC7_0835.
(2R)-3-Sulfolactate <=> 3-Sulfopyruvate. (2R)-3-Sulfolactate + NAD+ <=> 3-Sulfopyruvate + NADH + H+ (R07136, EC 1.1.1.37). Catalysed by malate dehydrogenase: MmarC7_1669.
